Astrocyte with PAP GSMM (SchroederLabWSU/ecMMU1868-TPS): Pyruvate metabolism
Organism: Mus musculus
96 reactions and 41 genes.

1. Acetyl-CoA hydrolase (ACOAH), EC 3.1.2.1
   Acetyl Coenzyme A + H2O + 2.3631 prot_A2RSC2 → Acetate + CoA + H+  (cytoplasm)
   Genes: Acot12

2. Acetyl CoA hydrolase  mitochondrial  irreversible (ACOAHim), EC 3.1.2.1
   Acetyl Coenzyme A [mitochondrion] + H2O [mitochondrion] + 2.3631 prot_A2RSC2 [cytoplasm] → Acetate [mitochondrion] + CoA [mitochondrion] + H+ [mitochondrion]
   Genes: Acot12

3. Acetone monooxygenase (ACTNMO)
   Acetone + H+ + NADPH + Oxygen + 0.113145 prot_A0A1B0GSV7 → Hydroxyacetone + H2O + NADP+  (cytoplasm)
   Genes: Cyp2e1

4. Acetol monooxygenase (ACTLMO)
   Hydroxyacetone + H+ + NADPH + Oxygen + 0.113145 prot_A0A1B0GSV7 → 2 H2O + Methylglyoxal + NADP+  (cytoplasm)
   Genes: Cyp2e1

5. Aldose reductase (ALR), EC 1.2.1.19, 1.2.1.23, 1.2.1.49
   H2O + Methylglyoxal + NADP+ + 0.915963 prot_standard → 2 H+ + NADPH + Pyruvate  (cytoplasm)

6. D-lactate dehydrogenase (reversible) (LDH_D_REV), EC 1.1.1.28
   H+ + NADH + 0.00960148 prot_Q7TNG8 + Pyruvate → (R)-Lactate + NAD+  (cytoplasm)
   Genes: Ldhd

7. (R)-Lactate:Ferricytochrome-C 2-Oxidoreductase (HMR_3859_EXP_1)
   2 Ferricytochrome C [mitochondrion] + (R)-Lactate [cytoplasm] + 0.00960148 prot_Q7TNG8 [cytoplasm] → 2 Ferrocytochrome C [mitochondrion] + 2 H+ [cytoplasm] + Pyruvate [cytoplasm]
   Genes: Ldhd

8. (R)-Lactate:Ferricytochrome-C 2-Oxidoreductase (HMR_3859_EXP_2)
   2 Ferricytochrome C [mitochondrion] + (R)-Lactate [cytoplasm] + 0.136426 prot_Q5NCY3 [cytoplasm] → 2 Ferrocytochrome C [mitochondrion] + 2 H+ [cytoplasm] + Pyruvate [cytoplasm]
   Genes: Cyb5d1

9. D-lactate dehydrogenase (LDH_D), EC 1.1.1.28
   (R)-Lactate + NAD+ + 0.00960148 prot_Q7TNG8 → H+ + NADH + Pyruvate  (cytoplasm)
   Genes: Ldhd

10. Aldose reductase (methylglyoxal) (ALR2_EXP_1), EC 1.1.1.-
   H+ + Methylglyoxal + NADPH + 2.74887 prot_Q3UJW9 → Hydroxyacetone + NADP+  (cytoplasm)
   Genes: Akr1a1

11. Aldose reductase (acetol) (ALR3_EXP_1)
   Hydroxyacetone + H+ + NADPH + 0.379509 prot_Q3UJW9 → (S)-Propane-1,2-Diol + NADP+  (cytoplasm)
   Genes: Akr1a1

12. Lacaldehyde reductase (S-propane-1,2-diol forming) (LCARS_EXP_1), EC 1.1.1.77
   (S)-Propane-1,2-Diol + NAD+ + 2.01884 prot_A0A1D5RMB0 → H+ + (S)-Lactaldehyde + NADH  (cytoplasm)
   Genes: Adh6b

13. Alcohol dehydrogenase (L-lactaldehyde) (ALCD22_L_EXP_1), EC 1.1.1.21, 1.1.1.6, 1.1.1.78
   (S)-Lactaldehyde + NAD+ + 0.0960832 prot_E0CXV3 → H+ + Methylglyoxal + NADH  (cytoplasm)
   Genes: Adh1

14. Aldose reductase (methylglyoxal) (ALR2_EXP_2), EC 1.1.1.-
   H+ + Methylglyoxal + NADPH + 13.3315 prot_Q8CG76 → Hydroxyacetone + NADP+  (cytoplasm)
   Genes: Akr7a5

15. Aldose reductase (acetol) (ALR3_EXP_2)
   Hydroxyacetone + H+ + NADPH + 11.9668 prot_Q8CG76 → (S)-Propane-1,2-Diol + NADP+  (cytoplasm)
   Genes: Akr7a5

16. Lacaldehyde reductase (S-propane-1,2-diol forming) (LCARS_EXP_2), EC 1.1.1.77
   (S)-Propane-1,2-Diol + NAD+ + 0.149607 prot_E0CXV3 → H+ + (S)-Lactaldehyde + NADH  (cytoplasm)
   Genes: Adh1

17. Alcohol dehydrogenase (L-lactaldehyde) (ALCD22_L_EXP_2), EC 1.1.1.21, 1.1.1.6, 1.1.1.78
   (S)-Lactaldehyde + NAD+ + 29.922 prot_A0A087WS19 → H+ + Methylglyoxal + NADH  (cytoplasm)
   Genes: Adhfe1

18. Aldose reductase (methylglyoxal) (ALR2_EXP_3), EC 1.1.1.-
   H+ + Methylglyoxal + NADPH + 23.0827 prot_P45376 → Hydroxyacetone + NADP+  (cytoplasm)
   Genes: Akr1b1

19. Aldose reductase (acetol) (ALR3_EXP_3)
   Hydroxyacetone + H+ + NADPH + 0.0694095 prot_P45376 → (S)-Propane-1,2-Diol + NADP+  (cytoplasm)
   Genes: Akr1b1

20. Lacaldehyde reductase (S-propane-1,2-diol forming) (LCARS_EXP_3), EC 1.1.1.77
   (S)-Propane-1,2-Diol + NAD+ + 5.4916 prot_A0A0G2JDX2 → H+ + (S)-Lactaldehyde + NADH  (cytoplasm)
   Genes: Adh5

21. Alcohol dehydrogenase (L-lactaldehyde) (ALCD22_L_EXP_3), EC 1.1.1.21, 1.1.1.6, 1.1.1.78
   (S)-Lactaldehyde + NAD+ + 0.216731 prot_Q496S1 → H+ + Methylglyoxal + NADH  (cytoplasm)
   Genes: Adh4

22. D-Lactaldehyde:NADP+ 1-oxidoreductase (LALDO2)
   H+ + Methylglyoxal + NADPH + 469.653 prot_B0R075 → (R)-Lactaldehyde + NADP+  (cytoplasm)
   Genes: Grhpr

23. Alcohol dehydrogenase (D-lactaldehyde) (ALCD22_D_EXP_1)
   (R)-Lactaldehyde + NAD+ + 0.0960832 prot_E0CXV3 → H+ + Methylglyoxal + NADH  (cytoplasm)
   Genes: Adh1

24. Lactoylglutathione lyase (LGTHL), EC 4.4.1.5
   Reduced Glutathione + Methylglyoxal + 0.00706931 prot_A0A494B970 → (R)-S-Lactoylglutathionate  (cytoplasm)
   Genes: Glo1

25. Hydroxyacylglutathione hydrolase (GLYOX_EXP_1), EC 3.1.2.6
   H2O + (R)-S-Lactoylglutathionate + 0.4338 prot_D3YUX8 → Reduced Glutathione + H+ + (R)-Lactate  (cytoplasm)
   Genes: Hagh

26. D-Lactaldehyde NAD+ oxidoreductase (glutathione-formylating) (LALDO)
   Reduced Glutathione + (R)-Lactaldehyde + NAD+ + 0.328743 prot_A0A0G2JDX2 → H+ + (R)-S-Lactoylglutathionate + NADH  (cytoplasm)
   Genes: Adh5

27. Hydroxyacylglutathione hydrolase (GLYOX_EXP_2), EC 3.1.2.6
   H2O + (R)-S-Lactoylglutathionate + 0.374322 prot_D3YUS7 → Reduced Glutathione + H+ + (R)-Lactate  (cytoplasm)
   Genes: Haghl

28. D-Lactaldehyde NAD+ oxidoreductase (glutathione-formylating) (reversible) (LALDO_REV)
   H+ + (R)-S-Lactoylglutathionate + NADH + 0.201204 prot_A0A0G2JDX2 → Reduced Glutathione + (R)-Lactaldehyde + NAD+  (cytoplasm)
   Genes: Adh5

29. Alcohol dehydrogenase (D-lactaldehyde) (ALCD22_D_EXP_2)
   (R)-Lactaldehyde + NAD+ + 29.922 prot_A0A087WS19 → H+ + Methylglyoxal + NADH  (cytoplasm)
   Genes: Adhfe1

30. Alcohol dehydrogenase (D-lactaldehyde) (ALCD22_D_EXP_3)
   (R)-Lactaldehyde + NAD+ + 0.216731 prot_Q496S1 → H+ + Methylglyoxal + NADH  (cytoplasm)
   Genes: Adh4

31. Alcohol dehydrogenase (D-lactaldehyde) (ALCD22_D_EXP_4)
   (R)-Lactaldehyde + NAD+ + 1.41114 prot_A0A1D5RMB0 → H+ + Methylglyoxal + NADH  (cytoplasm)
   Genes: Adh6b

32. Alcohol dehydrogenase (D-lactaldehyde) (ALCD22_D_EXP_5)
   (R)-Lactaldehyde + NAD+ + 30.2633 prot_A0A494BB38 → H+ + Methylglyoxal + NADH  (cytoplasm)
   Genes: Ptgr3

33. Alcohol dehydrogenase (D-lactaldehyde) (ALCD22_D_EXP_6)
   (R)-Lactaldehyde + NAD+ + 0.449659 prot_A0A0G2JDX2 → H+ + Methylglyoxal + NADH  (cytoplasm)
   Genes: Adh5

34. Alcohol dehydrogenase (D-lactaldehyde) (ALCD22_D_EXP_7)
   (R)-Lactaldehyde + NAD+ + 0.0515736 prot_Q3UMM7 → H+ + Methylglyoxal + NADH  (cytoplasm)
   Genes: Adh7

35. Lactaldehyde dehydrogenase (LCADi_D_EXP_1), EC 1.2.1.23, 1.2.1.3
   H2O + (R)-Lactaldehyde + NAD+ + 1.26992 prot_B7ZN13 → 2 H+ + (R)-Lactate + NADH  (cytoplasm)
   Genes: Aldh3a1

36. Lactaldehyde dehydrogenase (LCADi_D_EXP_10), EC 1.2.1.23, 1.2.1.3
   H2O + (R)-Lactaldehyde + NAD+ + 3.24983 prot_Q3UIA4 → 2 H+ + (R)-Lactate + NADH  (cytoplasm)
   Genes: Aldh1a3

37. Lactaldehyde dehydrogenase (LCADi_D_EXP_2), EC 1.2.1.23, 1.2.1.3
   H2O + (R)-Lactaldehyde + NAD+ + 0.2203 prot_A7VL18 → 2 H+ + (R)-Lactate + NADH  (cytoplasm)
   Genes: Aldh9a1

38. Lactaldehyde dehydrogenase (LCADi_D_EXP_3), EC 1.2.1.23, 1.2.1.3
   H2O + (R)-Lactaldehyde + NAD+ + 3.27697 prot_Q62148 → 2 H+ + (R)-Lactate + NADH  (cytoplasm)
   Genes: Aldh1a2

39. Lactaldehyde dehydrogenase (LCADi_D_EXP_4), EC 1.2.1.23, 1.2.1.3
   H2O + (R)-Lactaldehyde + NAD+ + 3.26976 prot_B1ATI0 → 2 H+ + (R)-Lactate + NADH  (cytoplasm)
   Genes: Aldh3a2

40. Lactaldehyde dehydrogenase (LCADi_D_EXP_5), EC 1.2.1.23, 1.2.1.3
   H2O + (R)-Lactaldehyde + NAD+ + 0.292883 prot_A0A087WS45 → 2 H+ + (R)-Lactate + NADH  (cytoplasm)
   Genes: Aldh3b3

41. Lactaldehyde dehydrogenase (LCADi_D_EXP_6), EC 1.2.1.23, 1.2.1.3
   H2O + (R)-Lactaldehyde + NAD+ + 0.218037 prot_E9Q3E1 → 2 H+ + (R)-Lactate + NADH  (cytoplasm)
   Genes: Aldh3b2

42. Lactaldehyde dehydrogenase (LCADi_D_EXP_7), EC 1.2.1.23, 1.2.1.3
   H2O + (R)-Lactaldehyde + NAD+ + 1.53789 prot_Q3TX25 → 2 H+ + (R)-Lactate + NADH  (cytoplasm)
   Genes: Aldh3b1

43. Lactaldehyde dehydrogenase (LCADi_D_EXP_8), EC 1.2.1.23, 1.2.1.3
   H2O + (R)-Lactaldehyde + NAD+ + 3.15208 prot_P24549 → 2 H+ + (R)-Lactate + NADH  (cytoplasm)
   Genes: Aldh1a1

44. Lactaldehyde dehydrogenase (LCADi_D_EXP_9), EC 1.2.1.23, 1.2.1.3
   H2O + (R)-Lactaldehyde + NAD+ + 0.0135648 prot_E9Q1G1 → 2 H+ + (R)-Lactate + NADH  (cytoplasm)
   Genes: Aldh7a1

45. Propane-1,2-diol:NADP+ 1-oxidoreductase (PPDOy_EXP_1)
   H+ + (R)-Lactaldehyde + NADPH + 4.70792 prot_Q8CG76 → (R)-Propane-1,2-Diol + NADP+  (cytoplasm)
   Genes: Akr7a5

46. Alcohol dehydrogenase (D-1,2-propanediol) (ALCD21_D_EXP_1), EC 1.1.1.77
   (R)-Propane-1,2-Diol + NAD+ + 0.216731 prot_Q496S1 → H+ + (R)-Lactaldehyde + NADH  (cytoplasm)
   Genes: Adh4

47. Propane-1,2-diol:NADP+ 1-oxidoreductase (PPDOy_EXP_2)
   H+ + (R)-Lactaldehyde + NADPH + 0.0694095 prot_P45376 → (R)-Propane-1,2-Diol + NADP+  (cytoplasm)
   Genes: Akr1b1

48. Alcohol dehydrogenase (D-1,2-propanediol) (ALCD21_D_EXP_2), EC 1.1.1.77
   (R)-Propane-1,2-Diol + NAD+ + 30.2633 prot_A0A494BB38 → H+ + (R)-Lactaldehyde + NADH  (cytoplasm)
   Genes: Ptgr3

49. Propane-1,2-diol:NADP+ 1-oxidoreductase (PPDOy_EXP_3)
   H+ + (R)-Lactaldehyde + NADPH + 0.379509 prot_Q3UJW9 → (R)-Propane-1,2-Diol + NADP+  (cytoplasm)
   Genes: Akr1a1

50. Alcohol dehydrogenase (D-1,2-propanediol) (ALCD21_D_EXP_3), EC 1.1.1.77
   (R)-Propane-1,2-Diol + NAD+ + 0.149607 prot_E0CXV3 → H+ + (R)-Lactaldehyde + NADH  (cytoplasm)
   Genes: Adh1

51. Alcohol dehydrogenase (D-1,2-propanediol) (ALCD21_D_EXP_4), EC 1.1.1.77
   (R)-Propane-1,2-Diol + NAD+ + 5.4916 prot_A0A0G2JDX2 → H+ + (R)-Lactaldehyde + NADH  (cytoplasm)
   Genes: Adh5

52. Alcohol dehydrogenase (D-1,2-propanediol) (ALCD21_D_EXP_5), EC 1.1.1.77
   (R)-Propane-1,2-Diol + NAD+ + 0.0515736 prot_Q3UMM7 → H+ + (R)-Lactaldehyde + NADH  (cytoplasm)
   Genes: Adh7

53. Alcohol dehydrogenase (D-1,2-propanediol) (ALCD21_D_EXP_6), EC 1.1.1.77
   (R)-Propane-1,2-Diol + NAD+ + 2.01884 prot_A0A1D5RMB0 → H+ + (R)-Lactaldehyde + NADH  (cytoplasm)
   Genes: Adh6b

54. Alcohol dehydrogenase (D-1,2-propanediol) (ALCD21_D_EXP_7), EC 1.1.1.77
   (R)-Propane-1,2-Diol + NAD+ + 29.922 prot_A0A087WS19 → H+ + (R)-Lactaldehyde + NADH  (cytoplasm)
   Genes: Adhfe1

55. Alcohol dehydrogenase (L-lactaldehyde) (ALCD22_L_EXP_4), EC 1.1.1.21, 1.1.1.6, 1.1.1.78
   (S)-Lactaldehyde + NAD+ + 1.41114 prot_A0A1D5RMB0 → H+ + Methylglyoxal + NADH  (cytoplasm)
   Genes: Adh6b

56. Alcohol dehydrogenase (L-lactaldehyde) (ALCD22_L_EXP_5), EC 1.1.1.21, 1.1.1.6, 1.1.1.78
   (S)-Lactaldehyde + NAD+ + 30.2633 prot_A0A494BB38 → H+ + Methylglyoxal + NADH  (cytoplasm)
   Genes: Ptgr3

57. Alcohol dehydrogenase (L-lactaldehyde) (ALCD22_L_EXP_6), EC 1.1.1.21, 1.1.1.6, 1.1.1.78
   (S)-Lactaldehyde + NAD+ + 0.449659 prot_A0A0G2JDX2 → H+ + Methylglyoxal + NADH  (cytoplasm)
   Genes: Adh5

58. Alcohol dehydrogenase (L-lactaldehyde) (ALCD22_L_EXP_7), EC 1.1.1.21, 1.1.1.6, 1.1.1.78
   (S)-Lactaldehyde + NAD+ + 0.0515736 prot_Q3UMM7 → H+ + Methylglyoxal + NADH  (cytoplasm)
   Genes: Adh7

59. Propane-1, 2-Diol:NAD+ 1-Oxidoreductase (HMR_3855_EXP_1)
   H+ + (S)-Lactaldehyde + NADPH + 0.0694095 prot_P45376 → (R)-Propane-1,2-Diol + NADP+  (cytoplasm)
   Genes: Akr1b1

60. Propane-1, 2-Diol:NAD+ 1-Oxidoreductase (HMR_3855_EXP_2)
   H+ + (S)-Lactaldehyde + NADPH + 0.0701651 prot_P45377 → (R)-Propane-1,2-Diol + NADP+  (cytoplasm)
   Genes: Akr1b8

61. Lactaldehyde dehydrogenase (LCADi_EXP_1), EC 1.2.1.22
   H2O + (S)-Lactaldehyde + NAD+ + 1.26992 prot_B7ZN13 → 2 H+ + (S)-Lactate + NADH  (cytoplasm)
   Genes: Aldh3a1

62. L-Lactate dehydrogenase, cytosolic/mitochondrial (L_LACDcm)
   2 Ferricytochrome C [mitochondrion] + (S)-Lactate [cytoplasm] + 0.974469 prot_Q5NCY3 [cytoplasm] → 2 Ferrocytochrome C [mitochondrion] + 2 H+ [cytoplasm] + Pyruvate [cytoplasm]
   Genes: Cyb5d1

63. Lactaldehyde dehydrogenase (LCADi_EXP_10), EC 1.2.1.22
   H2O + (S)-Lactaldehyde + NAD+ + 3.24983 prot_Q3UIA4 → 2 H+ + (S)-Lactate + NADH  (cytoplasm)
   Genes: Aldh1a3

64. Lactaldehyde dehydrogenase (LCADi_EXP_2), EC 1.2.1.22
   H2O + (S)-Lactaldehyde + NAD+ + 0.2203 prot_A7VL18 → 2 H+ + (S)-Lactate + NADH  (cytoplasm)
   Genes: Aldh9a1

65. Lactaldehyde dehydrogenase (LCADi_EXP_3), EC 1.2.1.22
   H2O + (S)-Lactaldehyde + NAD+ + 3.27697 prot_Q62148 → 2 H+ + (S)-Lactate + NADH  (cytoplasm)
   Genes: Aldh1a2

66. Lactaldehyde dehydrogenase (LCADi_EXP_4), EC 1.2.1.22
   H2O + (S)-Lactaldehyde + NAD+ + 3.26976 prot_B1ATI0 → 2 H+ + (S)-Lactate + NADH  (cytoplasm)
   Genes: Aldh3a2

67. Lactaldehyde dehydrogenase (LCADi_EXP_5), EC 1.2.1.22
   H2O + (S)-Lactaldehyde + NAD+ + 0.292883 prot_A0A087WS45 → 2 H+ + (S)-Lactate + NADH  (cytoplasm)
   Genes: Aldh3b3

68. Lactaldehyde dehydrogenase (LCADi_EXP_6), EC 1.2.1.22
   H2O + (S)-Lactaldehyde + NAD+ + 0.218037 prot_E9Q3E1 → 2 H+ + (S)-Lactate + NADH  (cytoplasm)
   Genes: Aldh3b2

69. Lactaldehyde dehydrogenase (LCADi_EXP_7), EC 1.2.1.22
   H2O + (S)-Lactaldehyde + NAD+ + 1.53789 prot_Q3TX25 → 2 H+ + (S)-Lactate + NADH  (cytoplasm)
   Genes: Aldh3b1

70. Lactaldehyde dehydrogenase (LCADi_EXP_8), EC 1.2.1.22
   H2O + (S)-Lactaldehyde + NAD+ + 3.15208 prot_P24549 → 2 H+ + (S)-Lactate + NADH  (cytoplasm)
   Genes: Aldh1a1

71. Lactaldehyde dehydrogenase (LCADi_EXP_9), EC 1.2.1.22
   H2O + (S)-Lactaldehyde + NAD+ + 0.0135648 prot_E9Q1G1 → 2 H+ + (S)-Lactate + NADH  (cytoplasm)
   Genes: Aldh7a1

72. Lacaldehyde reductase (S-propane-1,2-diol forming) (LCARS_EXP_4), EC 1.1.1.77
   (S)-Propane-1,2-Diol + NAD+ + 30.2633 prot_A0A494BB38 → H+ + (S)-Lactaldehyde + NADH  (cytoplasm)
   Genes: Ptgr3

73. Lacaldehyde reductase (S-propane-1,2-diol forming) (LCARS_EXP_5), EC 1.1.1.77
   (S)-Propane-1,2-Diol + NAD+ + 29.922 prot_A0A087WS19 → H+ + (S)-Lactaldehyde + NADH  (cytoplasm)
   Genes: Adhfe1

74. Lacaldehyde reductase (S-propane-1,2-diol forming) (LCARS_EXP_6), EC 1.1.1.77
   (S)-Propane-1,2-Diol + NAD+ + 0.216731 prot_Q496S1 → H+ + (S)-Lactaldehyde + NADH  (cytoplasm)
   Genes: Adh4

75. Lacaldehyde reductase (S-propane-1,2-diol forming) (LCARS_EXP_7), EC 1.1.1.77
   (S)-Propane-1,2-Diol + NAD+ + 0.0515736 prot_Q3UMM7 → H+ + (S)-Lactaldehyde + NADH  (cytoplasm)
   Genes: Adh7

76. Hydroxyacylglutathione hydrolase  mitochondrial (GLYOXm), EC 3.1.2.6
   H2O [mitochondrion] + (R)-S-Lactoylglutathionate [mitochondrion] + 0.4338 prot_D3YUX8 [cytoplasm] → Reduced Glutathione [mitochondrion] + H+ [mitochondrion] + (R)-Lactate [mitochondrion]
   Genes: Hagh

77. Lactaldehyde dehydrogenase, mitochondrial (LCADm_EXP_1), EC 1.2.1.22
   H2O [mitochondrion] + (S)-Lactaldehyde [mitochondrion] + NAD+ [mitochondrion] + 1.146 prot_A0A1Y7VJ32 [cytoplasm] → 2 H+ [mitochondrion] + (S)-Lactate [mitochondrion] + NADH [mitochondrion]
   Genes: Aldh6a1

78. L-lactate dehydrogenase, mitochondria (LDH_Lm_EXP_1), EC 1.1.1.27
   (S)-Lactate [mitochondrion] + NAD+ [mitochondrion] + 0.094406 prot_A0A1B0GQX5 [cytoplasm] → H+ [mitochondrion] + NADH [mitochondrion] + Pyruvate [mitochondrion]
   Genes: Ldha

79. L-lactate dehydrogenase, mitochondria (reversible) (LDH_Lm_REV_EXP_1), EC 1.1.1.27
   H+ [mitochondrion] + NADH [mitochondrion] + 0.0221931 prot_A0A1B0GQX5 [cytoplasm] + Pyruvate [mitochondrion] → (S)-Lactate [mitochondrion] + NAD+ [mitochondrion]
   Genes: Ldha

80. L-lactate dehydrogenase, mitochondria (LDH_Lm_EXP_2), EC 1.1.1.27
   (S)-Lactate [mitochondrion] + NAD+ [mitochondrion] + 0.0903889 prot_A0A0N4SVV8 [cytoplasm] → H+ [mitochondrion] + NADH [mitochondrion] + Pyruvate [mitochondrion]
   Genes: Ldhb

81. L-lactate dehydrogenase, mitochondria (reversible) (LDH_Lm_REV_EXP_2), EC 1.1.1.27
   H+ [mitochondrion] + NADH [mitochondrion] + 0.0212487 prot_A0A0N4SVV8 [cytoplasm] + Pyruvate [mitochondrion] → (S)-Lactate [mitochondrion] + NAD+ [mitochondrion]
   Genes: Ldhb

82. L-lactate dehydrogenase, mitochondria (LDH_Lm_EXP_3), EC 1.1.1.27
   (S)-Lactate [mitochondrion] + NAD+ [mitochondrion] + 0.00960148 prot_Q7TNG8 [cytoplasm] → H+ [mitochondrion] + NADH [mitochondrion] + Pyruvate [mitochondrion]
   Genes: Ldhd

83. L-lactate dehydrogenase, mitochondria (reversible) (LDH_Lm_REV_EXP_3), EC 1.1.1.27
   H+ [mitochondrion] + NADH [mitochondrion] + 0.00960148 prot_Q7TNG8 [cytoplasm] + Pyruvate [mitochondrion] → (S)-Lactate [mitochondrion] + NAD+ [mitochondrion]
   Genes: Ldhd

84. Pyruvate carboxylase (PCm), EC 6.4.1.1
   ATP [mitochondrion] + Bicarbonate [mitochondrion] + 0.884554 prot_A0A286YCC5 [cytoplasm] + Pyruvate [mitochondrion] → ADP [mitochondrion] + H+ [mitochondrion] + Oxaloacetate [mitochondrion] + Orthophosphate [mitochondrion]
   Genes: Pcx

85. Lactaldehyde dehydrogenase, mitochondrial (LCADm_EXP_2), EC 1.2.1.22
   H2O [mitochondrion] + (S)-Lactaldehyde [mitochondrion] + NAD+ [mitochondrion] + 0.225314 prot_B2RS41 [cytoplasm] → 2 H+ [mitochondrion] + (S)-Lactate [mitochondrion] + NADH [mitochondrion]
   Genes: Aldh5a1

86. Lactaldehyde dehydrogenase, mitochondrial (LCADm_EXP_3), EC 1.2.1.22
   H2O [mitochondrion] + (S)-Lactaldehyde [mitochondrion] + NAD+ [mitochondrion] + 0.275961 prot_Q6P9Q7 [cytoplasm] → 2 H+ [mitochondrion] + (S)-Lactate [mitochondrion] + NADH [mitochondrion]
   Genes: Aldh4a1

87. Lactaldehyde dehydrogenase, mitochondrial (LCADm_EXP_4), EC 1.2.1.22
   H2O [mitochondrion] + (S)-Lactaldehyde [mitochondrion] + NAD+ [mitochondrion] + 2.28745 prot_D3Z0B4 [cytoplasm] → 2 H+ [mitochondrion] + (S)-Lactate [mitochondrion] + NADH [mitochondrion]
   Genes: Aldh18a1

88. Lactaldehyde dehydrogenase, mitochondrial (LCADm_EXP_5), EC 1.2.1.22
   H2O [mitochondrion] + (S)-Lactaldehyde [mitochondrion] + NAD+ [mitochondrion] + 0.223668 prot_A0A0G2JF60 [cytoplasm] → 2 H+ [mitochondrion] + (S)-Lactate [mitochondrion] + NADH [mitochondrion]
   Genes: Aldh2

89. Lactaldehyde dehydrogenase, mitochondrial (LCADm_EXP_6), EC 1.2.1.22
   H2O [mitochondrion] + (S)-Lactaldehyde [mitochondrion] + NAD+ [mitochondrion] + 0.236844 prot_Q9CZS1 [cytoplasm] → 2 H+ [mitochondrion] + (S)-Lactate [mitochondrion] + NADH [mitochondrion]
   Genes: Aldh1b1

90. Malic enzyme  NAD   mitochondrial (ME1m), EC 1.1.1.38, 1.1.1.39
   (S)-Malate [mitochondrion] + NAD+ [mitochondrion] + 0.450256 prot_Q3TSD4 [cytoplasm] → CO2 [mitochondrion] + NADH [mitochondrion] + Pyruvate [mitochondrion]
   Genes: Me2

91. Malic enzyme (NADP) (ME2), EC 1.1.1.40
   (S)-Malate + NADP+ + 0.709691 prot_Q61829 → CO2 + NADPH + Pyruvate  (cytoplasm)
   Genes: Me1

92. Malic enzyme  NADP   mitochondrial (ME2m_EXP_1), EC 1.1.1.40
   (S)-Malate [mitochondrion] + NADP+ [mitochondrion] + 0.560689 prot_Q3TSD4 [cytoplasm] → CO2 [mitochondrion] + NADPH [mitochondrion] + Pyruvate [mitochondrion]
   Genes: Me2

93. Malic enzyme  NADP   mitochondrial (ME2m_EXP_2), EC 1.1.1.40
   (S)-Malate [mitochondrion] + NADP+ [mitochondrion] + 0.021045 prot_A0A140LHQ4 [cytoplasm] → CO2 [mitochondrion] + NADPH [mitochondrion] + Pyruvate [mitochondrion]
   Genes: Me3

94. Methylglyoxal synthase (MGSA), EC 4.2.3.3
   Dihydroxyacetone Phosphate + 0.915963 prot_standard → Methylglyoxal + Orthophosphate  (cytoplasm)

95. Methyglyoxylate synthase 2 (from g3p) (MGSA2)
   Glyceraldehyde 3-Phosphate + 0.915963 prot_standard → Methylglyoxal + Orthophosphate  (cytoplasm)

96. Transport reaction (r0818)
   Deoxyuridine-5'-Monophosphate [mitochondrion] → Deoxyuridine-5'-Monophosphate [cytoplasm]